v4.1.2 (JBiaggi/GECKO): genome-scale metabolic model of Yarrowia lipolytica
File ecYaliGEM_FSEOF.yml in the GitHub repository JBiaggi/GECKO.

The model has 4510 reactions, 2510 metabolites and 849 genes. Metabolites by compartment: cytoplasm 1415, mitochondrion 282, extracellular 166, peroxisome 123, endoplasmic reticulum membrane 103, endoplasmic reticulum 89, lipid particle 79, Golgi 71, cell envelope 49, nucleus 46, mitochondrial membrane 36, vacuole 18, vacuolar membrane 17, Golgi membrane 16.

Subsystems (reactions, genes):
- Reactions with no subsystem: 2514, 838
- Biosynthesis of secondary metabolites: 697, 246
- Biosynthesis of antibiotics: 496, 200
- Fatty acid degradation: 233, 25
- Biosynthesis of amino acids: 216, 97
- Carbon metabolism: 214, 98
- Fatty acid metabolism: 204, 33
- Gluconeogenesis: 185, 49
- Glycolysis: 185, 49
- Peroxisome: 163, 24
- Exchange and demand reactions: 161, 0
- Biosynthesis of unsaturated fatty acids: 143, 17
- Tyrosine metabolism: 119, 18
- Purine metabolism: 118, 52
- Pyrimidine metabolism: 118, 29
- 2-Oxocarboxylic acid metabolism: 102, 30
- Pyruvate metabolism: 96, 47
- Cysteine and methionine metabolism: 91, 35
- Valine, leucine and isoleucine degradation: 84, 26
- Glyoxylate and dicarboxylate metabolism: 83, 41
- Sphingolipid metabolism: 82, 10
- Alkane metabolism: 82, 13
- Glycerophospholipid metabolism: 75, 30
- Glycerolipid metabolism: 73, 29
- Arginine and proline metabolism: 71, 19
- Fatty acid biosynthesis: 65, 15
- Terpenoid backbone biosynthesis: 63, 15
- Citrate cycle (TCA cycle): 62, 31
- Tryptophan metabolism: 61, 24
- Phenylalanine, tyrosine and tryptophan biosynthesis: 58, 20
- Glycine, serine and threonine metabolism: 58, 33
- One carbon pool by folate: 56, 17
- Inositol phosphate metabolism: 54, 18
- Alanine, aspartate and glutamate metabolism: 52, 21
- beta-Alanine metabolism: 52, 11
- Histidine metabolism: 50, 11
- Pentose and glucuronate interconversions: 50, 23
- Fatty acid elongation: 49, 7
- Phenylalanine metabolism: 48, 12
- Amino sugar and nucleotide sugar metabolism: 46, 26
- Glutathione metabolism: 45, 21
- Nicotinate and nicotinamide metabolism: 44, 20
- Lysine degradation: 42, 18
- Arginine biosynthesis: 40, 15
- Aminoacyl-tRNA biosynthesis: 39, 35
- Pentose phosphate pathway: 36, 20
- Propanoate metabolism: 35, 28
- Pantothenate and CoA biosynthesis: 34, 17
- Starch and sucrose metabolism: 32, 26
- Valine, leucine and isoleucine biosynthesis: 32, 11
- Steroid biosynthesis: 30, 19
- Fructose and mannose metabolism: 28, 15
- Oxidative phosphorylation: 28, 64
- Lysine biosynthesis: 25, 13
- Phosphatidylinositol signaling system: 25, 8
- Biotin metabolism: 25, 12
- Galactose metabolism: 21, 10
- Model specific: 20, 0
- Transport, extracellular: 20, 2
- MAPK signaling pathway - yeast: 19, 15
- Sulfur metabolism: 18, 35
- Ubiquinone and other terpenoid-quinone biosynthesis: 17, 11
- Selenocompound metabolism: 16, 11
- Glycosylphosphatidylinositol (GPI)-anchor biosynthesis: 16, 9
- Folate biosynthesis: 15, 8
- Autophagy - yeast: 15, 6
- Porphyrin and chlorophyll metabolism: 14, 13
- Thiamine metabolism: 14, 7
- Transport, ER membrane to vacuolar membrane: 14, 0
- Transport, ER membrane to cell envelope: 14, 0
- Butanoate metabolism: 13, 8
- Riboflavin metabolism: 12, 9
- Transport, ER membrane to lipid particle: 12, 0
- Longevity regulating pathway - multiple species: 10, 7
- ABC transporters: 10, 2
- Vitamin B6 metabolism: 9, 4
- Synthesis and degradation of ketone bodies: 9, 5
- Transport, ER membrane to Golgi membrane: 9, 0
- Transport, ER membrane to mitochondrial membrane: 8, 0
- Meiosis - yeast: 7, 4
- Atrazine degradation: 6, 3
- Other types of O-glycan biosynthesis: 6, 7
- Transport, ER membrane: 6, 0
- Transport, lipid particle: 6, 0
- C5-Branched dibasic acid metabolism: 5, 3
- Various types of N-glycan biosynthesis: 5, 5
- RNA degradation: 4, 2
- Nitrogen metabolism: 4, 4
- Transport, envelope: 4, 0
- Transport, nucleus: 4, 0
- Transport, mitochondrial membrane: 4, 0
- Monobactam biosynthesis: 3, 3
- N-Glycan biosynthesis: 3, 3
- Taurine and hypotaurine metabolism: 3, 3
- Sesquiterpenoid and triterpenoid biosynthesis: 3, 2
- Transport, peroxisome: 3, 3
- Phosphonate and phosphinate metabolism: 2, 2
- Mannose type O-glycan biosynthesis: 2, 3
- Carbapenem biosynthesis: 2, 2
- Phagosome: 2, 13
- AGE-RAGE signaling pathway in diabetic complications: 2, 1
- Transport, vacuolar membrane: 2, 0
- Transport, ER membrane to nucleus: 2, 0
- Cell cycle - yeast: 1, 1
- Sulfur relay system: 1, 2
- Transport, mitochondrion: 1, 0

Biomass reaction Biomass production: protein + lipids + 0.787012 prot_standard + 0.4415 (1-3)-beta-D-glucan + 0.0757 AMP + 86.7881 ATP + 0.4068 chitin + 0.0578 CMP + 0.0383 dAMP + 0.0377 dCMP + 0.0377 dGMP + 0.0383 dTMP + 0.093 GMP + 0.1104 mannan + 0.0032 trehalose + 0.0623 UMP => 86.7881 ADP + biomass + 86.7881 phosphate